Pathway: Thiamine metabolism - Alteromonas mediterranea U4
KEGG pathway amal00730
Organism: Alteromonas mediterranea U4 (Prokaryotes > Bacteria > other Gammaproteobacteria > Alteromonas)
Genes are placed on KEGG's reference pathway by orthology. The organism may not use every step.
Class: Metabolism > Metabolism of cofactors and vitamins

## Thiamine biosynthesis, prokaryotes, AIR (+ DXP/tyrosine) => TMP/TPP (module M00127, partly present)
1) Sulfur-carrier protein => Adenylyl-[sulfur-carrier protein]. Sulfur-carrier protein + ATP <=> Adenylyl-[sulfur-carrier protein] + Diphosphate (R07459, EC 2.7.7.73). Catalysed by sulfur carrier protein ThiS adenylyltransferase: I607_00610.
2) Adenylyl-[sulfur-carrier protein] => Thiocarboxy-[sulfur-carrier protein]. Reaction R07461. No gene is listed for this step.
3) New starting compound: L-Tyrosine => Iminoglycine. L-Tyrosine + S-Adenosyl-L-methionine + Reduced acceptor <=> Iminoglycine + 4-Cresol + 5'-Deoxyadenosine + L-Methionine + Acceptor (R10246, EC 4.1.99.19). Catalysed by 2-iminoacetate synthase: thiH (I607_00595).
4) 1-Deoxy-D-xylulose 5-phosphate + Iminoglycine + Thiocarboxy-[sulfur-carrier protein] => 2-[(2R,5Z)-2-Carboxy-4-methylthiazol-5(2H)-ylidene]ethyl phosphate. 1-Deoxy-D-xylulose 5-phosphate + Iminoglycine + Thiocarboxy-[sulfur-carrier protein] <=> 2-[(2R,5Z)-2-Carboxy-4-methylthiazol-5(2H)-ylidene]ethyl phosphate + Sulfur-carrier protein + 2 H2O (R10247, EC 2.8.1.10). Catalysed by thiazole synthase: thiG (I607_00600).
5) 2-[(2R,5Z)-2-Carboxy-4-methylthiazol-5(2H)-ylidene]ethyl phosphate => 2-(2-Carboxy-4-methylthiazol-5-yl)ethyl phosphate. Reaction R09977. No gene is listed for this step.
6) New starting compound: Aminoimidazole ribotide => 4-Amino-2-methyl-5-(phosphooxymethyl)pyrimidine. Aminoimidazole ribotide + S-Adenosyl-L-methionine <=> 4-Amino-2-methyl-5-(phosphooxymethyl)pyrimidine + 5'-Deoxyadenosine + L-Methionine + Formate + CO (R03472, EC 4.1.99.17). Catalysed by phosphomethylpyrimidine synthase: I607_00620.
7) 4-Amino-2-methyl-5-(phosphooxymethyl)pyrimidine => 4-Amino-5-hydroxymethyl-2-methylpyrimidine diphosphate. ATP + 4-Amino-2-methyl-5-(phosphooxymethyl)pyrimidine <=> ADP + 4-Amino-5-hydroxymethyl-2-methylpyrimidine diphosphate (R04509, EC 2.7.4.7). Catalysed by hydroxymethylpyrimidine kinase / phosphomethylpyrimidine kinase / thiamine-phosphate diphosphorylase: I607_00615.
8) 4-Amino-5-hydroxymethyl-2-methylpyrimidine diphosphate + 2-(2-Carboxy-4-methylthiazol-5-yl)ethyl phosphate => Thiamin monophosphate. 4-Amino-5-hydroxymethyl-2-methylpyrimidine diphosphate + 2-(2-Carboxy-4-methylthiazol-5-yl)ethyl phosphate <=> Thiamin monophosphate + Diphosphate + CO2 (R10712, EC 2.5.1.3). Catalysed by hydroxymethylpyrimidine kinase / phosphomethylpyrimidine kinase / thiamine-phosphate diphosphorylase: I607_00615.
9) Thiamin monophosphate => Thiamin diphosphate. ATP + Thiamin monophosphate <=> ADP + Thiamin diphosphate (R00617, EC 2.7.4.16). Catalysed by thiamine-monophosphate kinase: I607_12555.

## Thiamine salvage pathway, HMP/HET => TMP (module M00899, partly present)
1) 5-(2-Hydroxyethyl)-4-methylthiazole => 4-Methyl-5-(2-phosphooxyethyl)thiazole. Reaction R04448. No gene is listed for this step.
2) New starting compound: 4-Amino-5-hydroxymethyl-2-methylpyrimidine => 4-Amino-2-methyl-5-(phosphooxymethyl)pyrimidine. ATP + 4-Amino-5-hydroxymethyl-2-methylpyrimidine <=> ADP + 4-Amino-2-methyl-5-(phosphooxymethyl)pyrimidine (R03471, EC 2.7.1.49). Catalysed by hydroxymethylpyrimidine kinase / phosphomethylpyrimidine kinase / thiamine-phosphate diphosphorylase: I607_00615.
3) 4-Amino-2-methyl-5-(phosphooxymethyl)pyrimidine => 4-Amino-5-hydroxymethyl-2-methylpyrimidine diphosphate. Reaction R04509 (I607_00615), as in step 7 of module M00127.
4) 4-Amino-5-hydroxymethyl-2-methylpyrimidine diphosphate + 4-Methyl-5-(2-phosphooxyethyl)thiazole => Thiamin monophosphate. 4-Amino-5-hydroxymethyl-2-methylpyrimidine diphosphate + 4-Methyl-5-(2-phosphooxyethyl)thiazole <=> Diphosphate + Thiamin monophosphate (R03223, EC 2.5.1.3). Catalysed by hydroxymethylpyrimidine kinase / phosphomethylpyrimidine kinase / thiamine-phosphate diphosphorylase: I607_00615.

## Further reactions
Thiamin monophosphate => Thiamine. Thiamin monophosphate + H2O <=> Thiamine + Orthophosphate (R02135, EC 3.1.3.1, 3.1.3.100). Catalysed by alkaline phosphatase: I607_11810, I607_11815, I607_13175; ribosome biogenesis GTPase / thiamine phosphate phosphatase: I607_02465.
Thiamin diphosphate => Thiamin monophosphate. Thiamin diphosphate + H2O <=> Thiamin monophosphate + Orthophosphate (R00615, EC 3.6.1.-). Catalysed by ribosome biogenesis GTPase / thiamine phosphate phosphatase: I607_02465.
Thiamin diphosphate => Thiamin triphosphate. Thiamin diphosphate + ADP <=> Thiamin triphosphate + AMP (R11319, EC 2.7.4.3). Catalysed by adenylate kinase: I607_12375.
D-Glyceraldehyde 3-phosphate + Pyruvate => 1-Deoxy-D-xylulose 5-phosphate. Pyruvate + D-Glyceraldehyde 3-phosphate <=> 1-Deoxy-D-xylulose 5-phosphate + CO2 (R05636, EC 2.2.1.7). Catalysed by 1-deoxy-D-xylulose-5-phosphate synthase: I607_12545.
[Enzyme]-cysteine + L-Cysteine => [Enzyme]-S-sulfanylcysteine. [Enzyme]-cysteine + L-Cysteine <=> [Enzyme]-S-sulfanylcysteine + L-Alanine (R07460, EC 2.8.1.7). Catalysed by cysteine desulfurase: I607_13040.
